KBase model GCF_000815025.1: Cofactor and Prosthetic Group Biosynthesis
Organism: Coxiella endosymbiont of Amblyomma americanum
4 reactions and 4 genes.
The model file names no subsystems; reactions are grouped by the subsystem or pathway that their identifiers have in BiGG, VMH, KEGG or MetaCyc, so a group may be only a fragment of its pathway.

1. Biotin synthase (rxn08180_c0), EC 2.8.1.6
   S-Adenosyl-L-methionine + S + Dethiobiotin → L-Methionine + H+ + BIOT + 5'-Deoxyadenosine  (cytosol)
   Genes: Z664_RS02640

2. thiazole phosphate synthesis (rxn09310_c0)
   ATP + L-Tyrosine + L-Cysteine + 1-deoxy-D-xylulose5-phosphate → H2O + CO2 + PPi + AMP + L-Alanine + 2 H+ + 4-Methyl-5--2-phosphoethyl-thiazole + 4-Hydroxy-benzylalcohol  (cytosol)
   Genes: Z664_RS01845 and Z664_RS00220 and Z664_RS02530

3. S-adenosylmethione:2-demethylmenaquinone methyltransferase (rxn10094_c0)
   S-Adenosyl-L-methionine + 2-Demethylmenaquinone 8 → S-Adenosyl-homocysteine + H+ + Menaquinone 8  (cytosol)

4. 4-amino-2-methyl-5-phosphomethylpyrimidine synthetase (rxn08131_c0)
   H2O + NAD + AIR → NADH + 2 Formate + 4 H+ + 4-Amino-5-phosphomethyl-2-methylpyrimidine  (cytosol)